Terpenoid backbone biosynthesis in Oscillibacter sp. 57_20
Subsystem of 1897011.0 (lanl/friendlyNets), a genome-scale metabolic model of Oscillibacter sp. 57_20. It holds 13 reactions and 7 genes.
The model file names no subsystems; reactions are grouped by the subsystem or pathway that their identifiers have in BiGG, VMH, KEGG or MetaCyc, so a group may be only a fragment of its pathway.

1. 1-Deoxy-D-xylulose-5-phosphate isomeroreductase, EC 1.1.1.267
   NADP + 2-C-methyl-D-erythritol4-phosphate <-> NADPH + 1-deoxy-D-xylulose5-phosphate + H+  (cytosol)
   Genes: OLA41034.1

2. CTP: 2-C-Methyl-D-erythritol 4-phosphate cytidylyltransferase, EC 2.7.7.60
   CTP + 2-C-methyl-D-erythritol4-phosphate -> PPi + 4--cytidine5-diphospho-2-C-methyl-D-erythritol  (cytosol)
   Genes: OLA39921.1

3. ATP:4-(Cytidine 5'-diphospho)-2-C-methyl-D-erythritol 2-phosphotransferase, EC 2.7.1.148
   4--cytidine5-diphospho-2-C-methyl-D-erythritol + ATP -> ADP + H+ + 2-phospho-4--cytidine5-diphospho-2-C-methyl-D-erythritol  (cytosol)
   Genes: OLA41056.1

4. 2-Phospho-4-(cytidine 5'-diphospho)-2-C-methyl-D-erythritol CMP-lyase (cyclizing), EC 4.6.1.12
   2-phospho-4--cytidine5-diphospho-2-C-methyl-D-erythritol <-> 2-C-methyl-D-erythritol2-4-cyclodiphosphate + CMP  (cytosol)
   Genes: OLA39920.1

5. (E)-4-hydroxy-3-methylbut-2-en-1-yl-diphosphate:oxidized ferredoxinoxidoreductase (hydrating), EC 1.17.7.1
   2 H+ + 2-C-methyl-D-erythritol2-4-cyclodiphosphate + 2 Reducedferredoxin -> H2O + 1-Hydroxy-2-methyl-2-butenyl 4-diphosphate + 2 Oxidizedferredoxin  (cytosol)

6. 1-hydroxy-2-methyl-2-(E)-butenyl 4-diphosphate reductase (dmpp), EC 1.17.1.2
   1-Hydroxy-2-methyl-2-butenyl 4-diphosphate + NADH + H+ -> DMAPP + H2O + NAD  (cytosol)
   Genes: OLA40981.1

7. Dimethylallyl-diphosphate:isopentenyl-diphosphate, EC 2.5.1.1
   Isopentenyldiphosphate + DMAPP -> PPi + H+ + Geranyldiphosphate  (cytosol)

8. Geranyl-diphosphate:isopentenyl-diphosphate geranyltrans-transferase, EC 2.5.1.10
   Geranyldiphosphate + Isopentenyldiphosphate -> PPi + H+ + Farnesyldiphosphate  (cytosol)
   Genes: OLA40994.1

9. (2E,6E)-farnesyl-diphosphate:isopentenyl-diphosphate farnesyltranstransferase (adding 4 isopentenyl units), EC 2.5.1.30
   4 Isopentenyldiphosphate + Farnesyldiphosphate -> 4 PPi + 4 H+ + all-trans-Heptaprenyl diphosphate  (cytosol)
   Genes: OLA41737.1

10. isopentenyl-diphosphate:NAD(P)+ oxidoreductase, EC 1.17.1.2
   NADPH + H+ + 1-Hydroxy-2-methyl-2-butenyl 4-diphosphate -> H2O + NADP + Isopentenyldiphosphate  (cytosol)
   Genes: OLA40981.1

11. (2E,6E)-farnesyl-diphosphate:isopentenyl-diphosphate cistransferase (adding 8 isopentenyl units), EC 2.5.1.31
   7 Isopentenyldiphosphate + trans,trans,cis-Geranylgeranyl diphosphate -> 7 PPi + 7 H+ + Bactoprenyl diphosphate  (cytosol)

12. (R)-Mevalonate:NADP+ oxidoreductase (CoA acylating), EC 1.1.1.34
   HMG-CoA + 2 NADPH + 2 H+ -> Mevalonic acid + 2 NADP + CoA  (cytosol)

13. isopentenyl phosphate kinase, EC 2.7.4.-, 2.7.4.26
   ATP + H+ + Isopentenyl phosphate -> ADP + Isopentenyldiphosphate  (cytosol)